A KEGG organism pathway
Organism: Corynebacterium diphtheriae HC03 (Prokaryotes > Bacteria > Actinomycetota > Corynebacterium) (part 5 of 5)
Genes are placed on KEGG's reference pathway by orthology. The organism may not use every step.

## Further reactions
* Heme <=> Biliverdin. Heme + 6 Reduced ferredoxin + 3 Oxygen + 6 H+ <=> Biliverdin + Fe2+ + CO + 6 Oxidized ferredoxin + 3 H2O (R11579, EC 1.14.15.20). Catalysed by heme oxygenase (biliverdin-producing, ferredoxin): hmuO (CDHC03_1567).
* Hydroxyproline <=> L-1-Pyrroline-3-hydroxy-5-carboxylate. Hydroxyproline + NAD+ <=> L-1-Pyrroline-3-hydroxy-5-carboxylate + NADH + H+ (R03291, EC 1.5.1.2). Catalysed by pyrroline-5-carboxylate reductase: proC.
* Hydroxyproline <=> L-1-Pyrroline-3-hydroxy-5-carboxylate. Hydroxyproline + NADP+ <=> L-1-Pyrroline-3-hydroxy-5-carboxylate + NADPH + H+ (R03293, EC 1.5.1.2). Catalysed by pyrroline-5-carboxylate reductase: proC.
* alpha-D-Ribose 1-phosphate <=> D-Ribose 5-phosphate (R01057, EC 5.4.2.2). Catalysed by phosphoglucomutase: pgm.
* UMP <=> UTP. UTP + H2O <=> UMP + Diphosphate (R00662, EC 3.6.1.-). Catalysed by nucleoside triphosphate pyrophosphatase: maf.
* UMP <=> Uridine. UMP + H2O <=> Uridine + Orthophosphate (R00963, EC 3.1.3.5). Catalysed by 5'-nucleotidase: CDHC03_1591.
* UMP <=> Uracil. UMP + Diphosphate <=> Uracil + 5-Phospho-alpha-D-ribose 1-diphosphate (R00966, EC 2.4.2.9). Catalysed by uracil phosphoribosyltransferase: upp (CDHC03_0567); pyrimidine operon attenuation protein / uracil phosphoribosyltransferase: pyrR (CDHC03_1238).
* Thiamin diphosphate <=> Thiamin monophosphate. Thiamin diphosphate + H2O <=> Thiamin monophosphate + Orthophosphate (R00615, EC 3.6.1.-). Catalysed by ribosome biogenesis GTPase / thiamine phosphate phosphatase: CDHC03_0630.
* Thiamin diphosphate <=> Thiamin triphosphate. Thiamin diphosphate + ADP <=> Thiamin triphosphate + AMP (R11319, EC 2.7.4.3). Catalysed by adenylate kinase: adk.
* Inositol 1-phosphate <=> myo-Inositol. Inositol 1-phosphate + H2O <=> myo-Inositol + Orthophosphate (R01185, EC 3.1.3.25). Catalysed by myo-inositol-1(or 4)-monophosphatase: suhB, impA.
* 1-Phosphatidyl-D-myo-inositol <=> Phosphatidyl-myo-inositol monomannoside. GDP-D-mannose + 1-Phosphatidyl-D-myo-inositol <=> GDP + Phosphatidyl-myo-inositol monomannoside (R12038, EC 2.4.1.345). Catalysed by phosphatidyl-myo-inositol alpha-mannosyltransferase: pimA (CDHC03_1305).
* Triacylated phosphatidyl-myo-inositol monomannoside <=> Triacylated phosphatidyl-myo-inositol dimannoside. GDP-D-mannose + Triacylated phosphatidyl-myo-inositol monomannoside <=> GDP + Triacylated phosphatidyl-myo-inositol dimannoside (R12041, EC 2.4.1.346). Catalysed by phosphatidyl-myo-inositol dimannoside synthase: pimB' (CDHC03_1532).
* Phosphatidyl-myo-inositol monomannoside <=> Phosphatidyl-myo-inositol dimannoside. GDP-D-mannose + Phosphatidyl-myo-inositol monomannoside <=> GDP + Phosphatidyl-myo-inositol dimannoside (R12040, EC 2.4.1.346). Catalysed by phosphatidyl-myo-inositol dimannoside synthase: pimB'.
* 2-Polyprenyl-6-methoxy-1,4-benzoquinone <=> 2-Polyprenyl-3-methyl-6-methoxy-1,4-benzoquinone. 2-Polyprenyl-6-methoxy-1,4-benzoquinone + S-Adenosyl-L-methionine <=> 2-Polyprenyl-3-methyl-6-methoxy-1,4-benzoquinone + S-Adenosyl-L-homocysteine (R08774). Catalysed by demethylmenaquinone methyltransferase / 2-methoxy-6-polyprenyl-1,4-benzoquinol methylase: ubiE.
* Links Ubiquinol and Ubiquinone. 2 Ubiquinol + Oxygen + 4 H+ <=> 2 Ubiquinone + 2 H2O + 4 H+ (R11325, EC 7.1.1.7). Catalysed by cytochrome bd ubiquinol oxidase subunit I: CDHC03_1781; cytochrome bd ubiquinol oxidase subunit II: CDHC03_1782.
* meso-2,6-Diaminoheptanedioate <=> UDP-N-acetylmuramoyl-L-alanyl-gamma-D-glutamyl-meso-2,6-diaminopimelate. ATP + UDP-N-acetylmuramoyl-L-alanyl-D-glutamate + meso-2,6-Diaminoheptanedioate <=> ADP + Orthophosphate + UDP-N-acetylmuramoyl-L-alanyl-gamma-D-glutamyl-meso-2,6-diaminopimelate (R02788, EC 6.3.2.13). Catalysed by UDP-N-acetylmuramoyl-L-alanyl-D-glutamate--2,6-diaminopimelate ligase: murE (CDHC03_1515).
* UDP-N-acetylmuramoyl-L-alanyl-gamma-D-glutamyl-meso-2,6-diaminopimelate <=> UDP-N-acetylmuramoyl-L-alanyl-D-glutamyl-6-carboxy-L-lysyl-D-alanyl-D-alanine. ATP + UDP-N-acetylmuramoyl-L-alanyl-gamma-D-glutamyl-meso-2,6-diaminopimelate + D-Alanyl-D-alanine <=> ADP + Orthophosphate + UDP-N-acetylmuramoyl-L-alanyl-D-glutamyl-6-carboxy-L-lysyl-D-alanyl-D-alanine (R04617, EC 6.3.2.10). Catalysed by UDP-N-acetylmuramoyl-tripeptide--D-alanyl-D-alanine ligase: murF (CDHC03_1514).
* UDP-N-acetylmuramoyl-L-alanyl-D-glutamyl-6-carboxy-L-lysyl-D-alanyl-D-alanine <=> Undecaprenyl-diphospho-N-acetylmuramoyl-L-alanyl-D-glutamyl-meso-2,6-diaminopimeloyl-D-alanyl-D-alanine. UDP-N-acetylmuramoyl-L-alanyl-D-glutamyl-6-carboxy-L-lysyl-D-alanyl-D-alanine + di-trans,poly-cis-Undecaprenyl phosphate <=> UMP + Undecaprenyl-diphospho-N-acetylmuramoyl-L-alanyl-D-glutamyl-meso-2,6-diaminopimeloyl-D-alanyl-D-alanine (R05630, EC 2.7.8.13). Catalysed by phospho-N-acetylmuramoyl-pentapeptide-transferase: mraY (CDHC03_1513).
* Undecaprenyl-diphospho-N-acetylmuramoyl-L-alanyl-D-glutamyl-meso-2,6-diaminopimeloyl-D-alanyl-D-alanine <=> Undecaprenyl-diphospho-N-acetylmuramoyl-(N-acetylglucosamine)-L-alanyl-D-glutamyl-meso-2,6-diaminopimeloyl-D-alanyl-D-alanine. Undecaprenyl-diphospho-N-acetylmuramoyl-L-alanyl-D-glutamyl-meso-2,6-diaminopimeloyl-D-alanyl-D-alanine + UDP-N-acetyl-alpha-D-glucosamine <=> Undecaprenyl-diphospho-N-acetylmuramoyl-(N-acetylglucosamine)-L-alanyl-D-glutamyl-meso-2,6-diaminopimeloyl-D-alanyl-D-alanine + UDP (R05032, EC 2.4.1.227). Catalysed by UDP-N-acetylglucosamine--N-acetylmuramyl-(pentapeptide) pyrophosphoryl-undecaprenol N-acetylglucosamine transferase: murG (CDHC03_1510).
* Sucrose <=> D-Glucose + D-Fructose. Sucrose + H2O <=> D-Fructose + D-Glucose (R00801, EC 3.2.1.20, 3.2.1.26). Catalysed by alpha-glucosidase: CDHC03_0456; beta-fructofuranosidase: CDHC03_0893.
* UDP-glucose <=> alpha,alpha'-Trehalose 6-phosphate. UDP-glucose + alpha-D-Glucose 6-phosphate <=> UDP + alpha,alpha'-Trehalose 6-phosphate (R02737, EC 2.4.1.15). Catalysed by trehalose 6-phosphate synthase: otsA (CDHC03_1827).
* alpha,alpha'-Trehalose 6-phosphate <=> alpha,alpha-Trehalose. alpha,alpha'-Trehalose 6-phosphate + H2O <=> alpha,alpha-Trehalose + Orthophosphate (R02778, EC 3.1.3.12). Catalysed by trehalose 6-phosphate phosphatase: otsB (CDHC03_1829).
* 3-Hydroxyanthranilate <=> Cinnavalininate. 2 3-Hydroxyanthranilate + 4 Oxygen <=> Cinnavalininate + 2 Superoxide + 2 Hydrogen peroxide + 2 H+ (R02670, EC 1.11.1.6). Catalysed by catalase: katA (CDHC03_0214).
* Nicotinate D-ribonucleotide <=> Nicotinate. Nicotinate D-ribonucleotide + Diphosphate + ADP + Orthophosphate <=> Nicotinate + 5-Phospho-alpha-D-ribose 1-diphosphate + ATP + H2O + H+ (R01724, EC 6.3.4.21). Catalysed by nicotinate phosphoribosyltransferase: CDHC03_1744.
* Nicotinate <=> Nicotinamide. Nicotinamide + H2O <=> Nicotinate + Ammonia (R01268, EC 3.5.1.19). Catalysed by nicotinamidase/pyrazinamidase: CDHC03_1726.
* Nicotinate D-ribonucleotide <=> Deamino-NAD+. Deamino-NAD+ + H2O <=> AMP + Nicotinate D-ribonucleotide (R03004, EC 3.6.1.22). Catalysed by NAD+ diphosphatase: CDHC03_0647.
* Nicotinate D-ribonucleotide <=> Nicotinate D-ribonucleoside. Nicotinate D-ribonucleotide + H2O <=> Nicotinate D-ribonucleoside + Orthophosphate (R03346, EC 3.1.3.5). Catalysed by 5'-nucleotidase: CDHC03_1591.
* Nicotinate D-ribonucleoside <=> Nicotinate. Nicotinate D-ribonucleoside + Orthophosphate <=> Nicotinate + alpha-D-Ribose 1-phosphate + H+ (R02295, EC 2.4.2.1). Catalysed by purine-nucleoside phosphorylase: deoD.
* NAD+ <=> NADP+. ATP + NAD+ <=> ADP + NADP+ (R00104, EC 2.7.1.23). Catalysed by NAD+ kinase: ppnK (CDHC03_1085).
* dGDP <=> dGTP. dGTP + Pyruvate <=> dGDP + Phosphoenolpyruvate (R01858, EC 2.7.1.40). Catalysed by pyruvate kinase: pyk.
* dGDP <=> dGMP. ATP + dGMP <=> ADP + dGDP (R02090, EC 2.7.4.8). Catalysed by guanylate kinase: gmk.
* dCDP <=> dCMP. ATP + dCMP <=> ADP + dCDP (R01665, EC 2.7.4.25). Catalysed by CMP/dCMP kinase: cmk.
* L-Alanine <=> D-Alanine (R00401, EC 5.1.1.1). Catalysed by alanine racemase: alr (CDHC03_0492).
* Indole <=> L-Tryptophan. L-Serine + Indole <=> L-Tryptophan + H2O (R00674, EC 4.2.1.20). Catalysed by tryptophan synthase alpha chain: trpA; tryptophan synthase beta chain: trpB1, trpB2.
* Pyridoxamine phosphate <=> Pyridoxamine. ATP + Pyridoxamine <=> ADP + Pyridoxamine phosphate (R02493, EC 2.7.1.35). Catalysed by pyridoxine kinase: CDHC03_1613.
* D-Gluconic acid <=> 6-Phospho-D-gluconate. ATP + D-Gluconic acid <=> ADP + 6-Phospho-D-gluconate (R01737, EC 2.7.1.12). Catalysed by gluconokinase: gntK (CDHC03_0186).
* O-Phospho-L-serine <=> L-Cysteine. O-Phospho-L-serine + Hydrogen sulfide <=> L-Cysteine + Orthophosphate (R07274, EC 2.5.1.47). Catalysed by cysteine synthase: cysK.
* Thymine <=> Thymidine. Thymidine + Orthophosphate <=> Thymine + 2-Deoxy-D-ribose 1-phosphate (R01570, EC 2.4.2.4). Catalysed by thymidine phosphorylase: deoA (CDHC03_1848).
* dTTP <=> dTMP. dTTP + H2O <=> dTMP + Diphosphate (R11323, EC 3.6.1.-). Catalysed by nucleoside triphosphate pyrophosphatase: maf.
* Thymidine <=> dTMP. dTMP + H2O <=> Thymidine + Orthophosphate (R01569, EC 3.1.3.5). Catalysed by 5'-nucleotidase: CDHC03_1591.
* 7,8-Diaminononanoate <=> 8-Amino-7-(carboxyamino)nonanoate. 7,8-Diaminononanoate + CO2 <=> 8-Amino-7-(carboxyamino)nonanoate (R12933, EC 6.3.3.3). Catalysed by dethiobiotin synthetase: bioD1, bioD.
* Biotin <=> Biotinyl-5'-AMP. ATP + Biotin <=> Diphosphate + Biotinyl-5'-AMP (R01074, EC 6.3.4.15). Catalysed by BirA family transcriptional regulator, biotin operon repressor / biotin---[acetyl-CoA-carboxylase] ligase: birA (CDHC03_0585).
* Biotinyl-5'-AMP <=> Holo-[carboxylase]. Biotinyl-5'-AMP + Apo-[carboxylase] <=> AMP + Holo-[carboxylase] (R05145, EC 6.3.4.15). Catalysed by BirA family transcriptional regulator, biotin operon repressor / biotin---[acetyl-CoA-carboxylase] ligase: birA.
* HCO3- <=> CO2. HCO3- + H+ <=> CO2 + H2O (R10092, EC 4.2.1.1). Catalysed by carbonic anhydrase: bca (CDHC03_1840).
* ADP-glucose <=> alpha-Maltose 1-phosphate. ADP-glucose + D-Glucose 1-phosphate <=> ADP + alpha-Maltose 1-phosphate (R11530, EC 2.4.1.342). Catalysed by alpha-maltose-1-phosphate synthase: glgA (CDHC03_0895).
* alpha-Maltose 1-phosphate <=> Amylose. alpha-Maltose 1-phosphate + Amylose(n) <=> Orthophosphate + Amylose(n+2) (R09994, EC 2.4.99.16). Catalysed by starch synthase (maltosyl-transferring): glgE (CDHC03_0970).
* Starch <=> Dextrin. Starch <=> Dextrin + Maltose (R02112, EC 3.2.1.1). Catalysed by maltose alpha-D-glucosyltransferase / alpha-amylase: CDHC03_0457.
* Maltodextrin <=> Maltose. Maltodextrin + H2O <=> Maltose (R11262, EC 3.2.1.1). Catalysed by maltose alpha-D-glucosyltransferase / alpha-amylase: CDHC03_0457.
* Maltose <=> D-Glucose. Maltose + H2O <=> 2 D-Glucose (R00028, EC 3.2.1.20). Catalysed by alpha-glucosidase: CDHC03_0456.
* Maltose <=> alpha,alpha-Trehalose (R01557, EC 5.4.99.16). Catalysed by maltose alpha-D-glucosyltransferase / alpha-amylase: CDHC03_0457.
* Maltose <=> D-Glucose. Amylose + n D-Glucose <=> n Maltose (R05196, EC 2.4.1.25). Catalysed by 4-alpha-glucanotransferase: malQ.
* Tetrahydrobiopterin <=> 7,8-Dihydrobiopterin. Tetrahydrobiopterin + NADP+ <=> 7,8-Dihydrobiopterin + NADPH + H+ (R11765, EC 1.5.1.3). Catalysed by dihydrofolate reductase: CDHC03_0737.
* Galactosylceramide <=> GM4. Galactosylceramide + N-Acetylneuraminate <=> GM4 + H2O (R04018, EC 3.2.1.18). Catalysed by sialidase-1: CDHC03_0263, nanH (CDHC03_0467).
* Reduced FMN <=> FMN. Reduced FMN + NADP+ <=> FMN + NADPH + H+ (R05706, EC 1.5.1.38). Catalysed by FMN reductase: CDHC03_1358.
* Propanoate <=> Propanoyl phosphate. ATP + Propanoate <=> ADP + Propanoyl phosphate (R01353, EC 2.7.2.1). Catalysed by acetate kinase: ackA.
* D-Tagatose 6-phosphate <=> D-Tagatose 1,6-bisphosphate. D-Tagatose 6-phosphate + ATP <=> D-Tagatose 1,6-bisphosphate + ADP (R03236, EC 2.7.1.11). Catalysed by ATP-dependent phosphofructokinase / diphosphate-dependent phosphofructokinase: pfkA.
* myo-Inositol 4-phosphate <=> myo-Inositol. myo-Inositol 4-phosphate + H2O <=> myo-Inositol + Orthophosphate (R01186, EC 3.1.3.25). Catalysed by myo-inositol-1(or 4)-monophosphatase: suhB, impA.
* 3,4-Dihydroxymandelaldehyde <=> 3,4-Dihydroxyphenylethyleneglycol. 3,4-Dihydroxyphenylethyleneglycol + NAD+ <=> 3,4-Dihydroxymandelaldehyde + NADH + H+ (R04880, EC 1.1.1.1). Catalysed by alcohol dehydrogenase, propanol-preferring: adhA.
* 3'-Phosphoadenylyl sulfate <=> Adenylyl sulfate. 3'-Phosphoadenylyl sulfate + H2O <=> Adenylyl sulfate + Orthophosphate (R00508, EC 3.1.3.7). Catalysed by 3'(2'), 5'-bisphosphate nucleotidase: cysQ (CDHC03_0739); bifunctional oligoribonuclease and PAP phosphatase NrnA: CDHC03_1396.
* UDP-L-arabinose <=> UDP-L-arabinofuranose (R09009, EC 5.4.99.9). Catalysed by UDP-galactopyranose mutase: glf.
* Raffinose <=> Melibiose. Raffinose + H2O <=> Melibiose + D-Fructose (R02410, EC 3.2.1.26). Catalysed by beta-fructofuranosidase: CDHC03_0893.
* Stachyose <=> D-Gal alpha 1->6D-Gal alpha 1->6D-Glucose. Stachyose + H2O <=> D-Gal alpha 1->6D-Gal alpha 1->6D-Glucose + D-Fructose (R03635, EC 3.2.1.26). Catalysed by beta-fructofuranosidase: CDHC03_0893.
* sn-Glycerol 3-phosphate <=> Glycerol. sn-Glycerol 3-phosphate + H2O <=> Glycerol + Orthophosphate (R00841, EC 3.1.3.21). Catalysed by glycerol-1-phosphatase: CDHC03_1082.
* sn-Glycerol 3-phosphate <=> Glycerone phosphate. sn-Glycerol 3-phosphate + NAD+ <=> Glycerone phosphate + NADH + H+ (R00842, EC 1.1.1.94). Catalysed by glycerol-3-phosphate dehydrogenase (NAD(P)+): gpsA (CDHC03_1035).
* sn-Glycerol 3-phosphate <=> Glycerone phosphate. sn-Glycerol 3-phosphate + NADP+ <=> Glycerone phosphate + NADPH + H+ (R00844, EC 1.1.1.94). Catalysed by glycerol-3-phosphate dehydrogenase (NAD(P)+): gpsA.
* sn-Glycerol 3-phosphate <=> Glycerol. ATP + Glycerol <=> ADP + sn-Glycerol 3-phosphate (R00847, EC 2.7.1.30). Catalysed by glycerol kinase: glpK (CDHC03_2117).
* sn-Glycerol 3-phosphate <=> Glycerone phosphate. sn-Glycerol 3-phosphate + FAD <=> Glycerone phosphate + FADH2 (R00848, EC 1.1.5.3). Catalysed by glycerol-3-phosphate dehydrogenase: glpD (CDHC03_2119).
* N-Acetyl-D-glucosamine 6-phosphate <=> D-Glucosamine 6-phosphate. N-Acetyl-D-glucosamine 6-phosphate + H2O <=> D-Glucosamine 6-phosphate + Acetate (R02059, EC 3.5.1.25). Catalysed by N-acetylglucosamine-6-phosphate deacetylase: CDHC03_0444.
* N-Acetyl-D-glucosamine 6-phosphate <=> N-Acetyl-D-mannosamine 6-phosphate (R02087, EC 5.1.3.9). Catalysed by N-acylglucosamine-6-phosphate 2-epimerase: CDHC03_0443.
* CDP-diacylglycerol <=> Phosphatidylglycerophosphate. CDP-diacylglycerol + sn-Glycerol 3-phosphate <=> CMP + Phosphatidylglycerophosphate (R01801, EC 2.7.8.5). Catalysed by CDP-diacylglycerol---glycerol-3-phosphate 3-phosphatidyltransferase: pgsA2 (CDHC03_1379).
* Cardiolipin <=> Phosphatidylglycerol. 2 Phosphatidylglycerol <=> Cardiolipin + Glycerol (R07390, EC 2.7.8.-). Catalysed by cardiolipin synthase A/B: cls (CDHC03_1927).
* D-Glucose 6-phosphate <=> D-Glucose. ATP + D-Glucose <=> ADP + D-Glucose 6-phosphate (R00299, EC 2.7.1.2). Catalysed by glucokinase: CDHC03_0442, glk.
* D-Glucose 6-phosphate <=> D-Fructose 6-phosphate (R00771, EC 5.3.1.9). Catalysed by glucose-6-phosphate isomerase: pgi.
* D-Glucose 6-phosphate <=> 1D-myo-Inositol 3-phosphate (R07324, EC 5.5.1.4). Catalysed by myo-inositol-1-phosphate synthase: CDHC03_0085.
* Cys-Gly <=> Glycine + L-Cysteine. Cys-Gly + H2O <=> L-Cysteine + Glycine (R00899, EC 3.4.11.1, 3.4.11.2). Catalysed by leucyl aminopeptidase: pepB (CDHC03_1549); aminopeptidase N: pepN (CDHC03_1709).
* R-S-Cysteinylglycine <=> S-Substituted L-cysteine. R-S-Cysteinylglycine + H2O <=> S-Substituted L-cysteine + Glycine (R04951, EC 3.4.11.1, 3.4.11.2). Catalysed by leucyl aminopeptidase: pepB; aminopeptidase N: pepN.
* Glutathione disulfide <=> Glutathione. Hydrogen peroxide + 2 Glutathione <=> Glutathione disulfide + 2 H2O (R00274, EC 1.11.1.9). Catalysed by glutathione peroxidase: gpx (CDHC03_1807).
* L-Asparagine <=> L-Aspartate. L-Asparagine + H2O <=> L-Aspartate + Ammonia (R00485, EC 3.5.1.1). Catalysed by L-asparaginase: CDHC03_0418, ansA (CDHC03_1500).
* L-Asparagine <=> L-Aspartate. ATP + L-Aspartate + L-Glutamine + H2O <=> AMP + Diphosphate + L-Asparagine + L-Glutamate (R00578, EC 6.3.5.4). Catalysed by asparagine synthase (glutamine-hydrolysing): ltsA (CDHC03_1542).
* ITP <=> IMP. ITP + H2O <=> IMP + Diphosphate (R00720, EC 3.6.1.66). Catalysed by XTP/dITP diphosphohydrolase: CDHC03_1736.
* ITP <=> IDP. ATP + IDP <=> ADP + ITP (R00722, EC 2.7.4.6). Catalysed by nucleoside-diphosphate kinase: ndk.
* Ethanol <=> Acetaldehyde. Ethanol + NAD+ <=> Acetaldehyde + NADH + H+ (R00754, EC 1.1.1.1). Catalysed by alcohol dehydrogenase, propanol-preferring: adhA.
* Dolichyl phosphate D-mannose <=> GDP-mannose + Dolichyl phosphate. GDP-mannose + Dolichyl phosphate <=> GDP + Dolichyl phosphate D-mannose (R01009, EC 2.4.1.83). Catalysed by dolichol-phosphate mannosyltransferase: ppm1 (CDHC03_1130).
* D-Ribose <=> D-Ribose 5-phosphate. ATP + D-Ribose <=> ADP + D-Ribose 5-phosphate (R01051, EC 2.7.1.15). Catalysed by ribokinase: rbsK (CDHC03_0579).
* Butanal <=> Butanoyl-CoA. Butanal + CoA + NAD+ <=> Butanoyl-CoA + NADH + H+ (R01172, EC 1.2.1.10). Catalysed by acetaldehyde dehydrogenase: mhpF.
* O-Acetyl-L-homoserine <=> L-Homocysteine. O-Acetyl-L-homoserine + Hydrogen sulfide <=> L-Homocysteine + Acetate (R01287, EC 2.5.1.49). Catalysed by O-acetylhomoserine (thiol)-lyase: metY.
* Cob(I)alamin <=> Cobamide coenzyme. ATP + Cob(I)alamin <=> Triphosphate + Cobamide coenzyme (R01492, EC 2.5.1.17). Catalysed by cob(I)alamin adenosyltransferase: CDHC03_1770; cob(I)alamin adenosyltransferase: CDHC03_1410.
* Deoxycytidine <=> dCMP. dCMP + H2O <=> Deoxycytidine + Orthophosphate (R01664, EC 3.1.3.5). Catalysed by 5'-nucleotidase: CDHC03_1591.
* (R)-S-Lactoylglutathione <=> (R)-Lactate. (R)-S-Lactoylglutathione + H2O <=> Glutathione + (R)-Lactate (R01736, EC 3.1.2.6). Catalysed by hydroxyacylglutathione hydrolase: CDHC03_1263.
* O-Acetyl-L-homoserine <=> L-Homoserine. Acetyl-CoA + L-Homoserine <=> CoA + O-Acetyl-L-homoserine (R01776, EC 2.3.1.31). Catalysed by homoserine O-acetyltransferase/O-succinyltransferase: metX.
* O-Acetyl-L-homoserine <=> L-Homocysteine. O-Acetyl-L-homoserine + Thiosulfate + Thioredoxin + H+ <=> L-Homocysteine + Sulfite + Thioredoxin disulfide + Acetate (R02026). Catalysed by O-acetylhomoserine (thiol)-lyase: metY.
* Nicotinamide-beta-riboside <=> Nicotinamide. Nicotinamide-beta-riboside + Orthophosphate <=> Nicotinamide + alpha-D-Ribose 1-phosphate (R02294, EC 2.4.2.1). Catalysed by purine-nucleoside phosphorylase: deoD.
* Nicotinamide-beta-riboside <=> Nicotinamide D-ribonucleotide. Nicotinamide D-ribonucleotide + H2O <=> Nicotinamide-beta-riboside + Orthophosphate (R02323, EC 3.1.3.5). Catalysed by 5'-nucleotidase: CDHC03_1591.
* Nicotinamide D-ribonucleotide <=> NAD+. NAD+ + H2O <=> AMP + Nicotinamide D-ribonucleotide (R00103, EC 3.6.1.22). Catalysed by NAD+ diphosphatase: CDHC03_0647.
* Nicotinamide D-ribonucleotide <=> NAD+. ATP + Nicotinamide D-ribonucleotide <=> Diphosphate + NAD+ (R00137, EC 2.7.7.18). Catalysed by nicotinate-nucleotide adenylyltransferase: nadD.
* Nicotinamide D-ribonucleotide <=> Nicotinate D-ribonucleotide. Nicotinamide D-ribonucleotide + H2O <=> Nicotinate D-ribonucleotide + Ammonia (R02322, EC 3.5.1.42). Catalysed by nicotinamide-nucleotide amidase: cinA (CDHC03_1378).
* Deoxycytidine <=> Deoxyuridine. Deoxycytidine + H2O <=> Deoxyuridine + Ammonia (R02485, EC 3.5.4.5). Catalysed by cytidine deaminase: cdd.
* Deoxyuridine <=> dUMP. dUMP + H2O <=> Deoxyuridine + Orthophosphate (R02102, EC 3.1.3.5). Catalysed by 5'-nucleotidase: CDHC03_1591.
* Deoxyuridine <=> Uracil. Deoxyuridine + Orthophosphate <=> Uracil + 2-Deoxy-D-ribose 1-phosphate (R02484, EC 2.4.2.4, 2.4.2.1). Catalysed by thymidine phosphorylase: deoA; purine-nucleoside phosphorylase: deoD.
* beta-D-Fructose 6-phosphate <=> alpha-D-Glucose 6-phosphate. alpha-D-Glucose 6-phosphate <=> beta-D-Fructose 6-phosphate (R02740, EC 5.3.1.9). Catalysed by glucose-6-phosphate isomerase: pgi.
* 2-Deoxy-D-ribose 5-phosphate <=> D-Glyceraldehyde 3-phosphate. 2-Deoxy-D-ribose 5-phosphate <=> D-Glyceraldehyde 3-phosphate + Acetaldehyde (R01066, EC 4.1.2.4). Catalysed by deoxyribose-phosphate aldolase: deoC (CDHC03_0206).
* 2-Deoxy-D-ribose 5-phosphate <=> Deoxyribose. 2-Deoxy-D-ribose 5-phosphate + ADP <=> Deoxyribose + ATP (R02750, EC 2.7.1.15). Catalysed by ribokinase: rbsK.
* UDP-N-acetylmuramoyl-L-alanine <=> UDP-N-acetylmuramoyl-L-alanyl-D-glutamate. ATP + UDP-N-acetylmuramoyl-L-alanine + D-Glutamate <=> ADP + Orthophosphate + UDP-N-acetylmuramoyl-L-alanyl-D-glutamate (R02783, EC 6.3.2.9). Catalysed by UDP-N-acetylmuramoylalanine--D-glutamate ligase: murD (CDHC03_1512).
* UDP-N-acetylmuramoyl-L-alanyl-gamma-D-glutamyl-L-lysine <=> UDPMurNAc(oyl-L-Ala-D-gamma-Glu-L-Lys-D-Ala-D-Ala). ATP + UDP-N-acetylmuramoyl-L-alanyl-gamma-D-glutamyl-L-lysine + D-Alanyl-D-alanine <=> ADP + Orthophosphate + UDPMurNAc(oyl-L-Ala-D-gamma-Glu-L-Lys-D-Ala-D-Ala) (R04573, EC 6.3.2.10). Catalysed by UDP-N-acetylmuramoyl-tripeptide--D-alanyl-D-alanine ligase: murF.
* UDPMurNAc(oyl-L-Ala-D-gamma-Glu-L-Lys-D-Ala-D-Ala) <=> MurAc(oyl-L-Ala-D-gamma-Glu-L-Lys-D-Ala-D-Ala)-diphospho-undecaprenol. UDPMurNAc(oyl-L-Ala-D-gamma-Glu-L-Lys-D-Ala-D-Ala) + di-trans,poly-cis-Undecaprenyl phosphate <=> UMP + MurAc(oyl-L-Ala-D-gamma-Glu-L-Lys-D-Ala-D-Ala)-diphospho-undecaprenol (R05629, EC 2.7.8.13). Catalysed by phospho-N-acetylmuramoyl-pentapeptide-transferase: mraY.
* MurAc(oyl-L-Ala-D-gamma-Glu-L-Lys-D-Ala-D-Ala)-diphospho-undecaprenol <=> Undecaprenyl-diphospho-N-acetylmuramoyl-(N-acetylglucosamine)-L-alanyl-gamma-D-glutamyl-L-lysyl-D-alanyl-D-alanine. MurAc(oyl-L-Ala-D-gamma-Glu-L-Lys-D-Ala-D-Ala)-diphospho-undecaprenol + UDP-N-acetyl-alpha-D-glucosamine <=> Undecaprenyl-diphospho-N-acetylmuramoyl-(N-acetylglucosamine)-L-alanyl-gamma-D-glutamyl-L-lysyl-D-alanyl-D-alanine + UDP (R05662, EC 2.4.1.227). Catalysed by UDP-N-acetylglucosamine--N-acetylmuramyl-(pentapeptide) pyrophosphoryl-undecaprenol N-acetylglucosamine transferase: murG.
* Undecaprenyl-diphospho-N-acetylmuramoyl-(N-acetylglucosamine)-L-alanyl-gamma-D-glutamyl-L-lysyl-D-alanyl-D-alanine <=> Undecaprenyl-diphospho-N-acetylmuramoyl-(N-acetylglucosamine)-L-alanyl-D-isoglutaminyl-L-lysyl-D-alanyl-D-alanine. ATP + Undecaprenyl-diphospho-N-acetylmuramoyl-(N-acetylglucosamine)-L-alanyl-gamma-D-glutamyl-L-lysyl-D-alanyl-D-alanine + Ammonia <=> ADP + Orthophosphate + Undecaprenyl-diphospho-N-acetylmuramoyl-(N-acetylglucosamine)-L-alanyl-D-isoglutaminyl-L-lysyl-D-alanyl-D-alanine (R05030, EC 6.3.5.13). Catalysed by lipid II isoglutaminyl synthase (glutamine-hydrolysing): CDHC03_0195; lipid II isoglutaminyl synthase (glutamine-hydrolysing): CDHC03_0196.
* XTP <=> Xanthosine 5'-phosphate. XTP + H2O <=> Xanthosine 5'-phosphate + Diphosphate (R02720, EC 3.6.1.66). Catalysed by XTP/dITP diphosphohydrolase: CDHC03_1736.
* Pantetheine <=> Pantetheine 4'-phosphate. ATP + Pantetheine <=> ADP + Pantetheine 4'-phosphate (R02971, EC 2.7.1.33). Catalysed by type I pantothenate kinase: coaA.
* 3-Mercaptolactate <=> Mercaptopyruvate. 3-Mercaptolactate + NAD+ <=> Mercaptopyruvate + NADH + H+ (R03104, EC 1.1.1.27). Catalysed by L-lactate dehydrogenase: ldh1, CDHC03_2137.
* UDP-N-acetylmuramoyl-L-alanine <=> UDP-N-acetylmuramate. ATP + UDP-N-acetylmuramate + L-Alanine <=> ADP + Orthophosphate + UDP-N-acetylmuramoyl-L-alanine (R03193, EC 6.3.2.8). Catalysed by UDP-N-acetylmuramate--alanine ligase: murC (CDHC03_1509).
* 3-(2,3-Dihydroxyphenyl)propanoate <=> 2-Hydroxy-6-oxonona-2,4-diene-1,9-dioate. 3-(2,3-Dihydroxyphenyl)propanoate + Oxygen <=> 2-Hydroxy-6-oxonona-2,4-diene-1,9-dioate (R04376, EC 1.13.11.16). Catalysed by 2,3-dihydroxyphenylpropionate 1,2-dioxygenase: mhpB.
* Carbamate <=> Carbamoyl phosphate. ATP + Carbamate <=> ADP + Carbamoyl phosphate (R01395, EC 6.3.5.5). Catalysed by carbamoyl-phosphate synthase large subunit: carB; carbamoyl-phosphate synthase small subunit: carA.
* D-Allose 6-phosphate <=> D-Allulose 6-phosphate (R09030, EC 5.3.1.6). Catalysed by ribose 5-phosphate isomerase B: rpi.
* L-Selenocysteine <=> L-Alanine + Hydrogen selenide. L-Selenocysteine + Reduced acceptor <=> Hydrogen selenide + L-Alanine + Acceptor (R03599, EC 4.4.1.16). Catalysed by cysteine desulfurase / selenocysteine lyase: sufS (CDHC03_1195).
* Glutaminyl-tRNA <=> L-Glutamyl-tRNA(Gln). Glutaminyl-tRNA + L-Glutamate + Orthophosphate + ADP <=> L-Glutamyl-tRNA(Gln) + L-Glutamine + ATP + H2O (R03905, EC 6.3.5.7). Catalysed by aspartyl-tRNA(Asn)/glutamyl-tRNA(Gln) amidotransferase subunit A: gatA (CDHC03_0984); aspartyl-tRNA(Asn)/glutamyl-tRNA(Gln) amidotransferase subunit B: gatB (CDHC03_0994); aspartyl-tRNA(Asn)/glutamyl-tRNA(Gln) amidotransferase subunit C: gatC (CDHC03_0983).
* GM3 <=> Lactosylceramide. Lactosylceramide + N-Acetylneuraminate <=> GM3 + H2O (R03491, EC 3.2.1.18). Catalysed by sialidase-1: CDHC03_0263, nanH.
* Phenylpropanoate <=> cis-3-(Carboxy-ethyl)-3,5-cyclo-hexadiene-1,2-diol. Phenylpropanoate + Oxygen + NADH + H+ <=> cis-3-(Carboxy-ethyl)-3,5-cyclo-hexadiene-1,2-diol + NAD+ (R06782, EC 1.14.12.19). Catalysed by 3-phenylpropionate/trans-cinnamate dioxygenase ferredoxin reductase component: hcaD; 3-phenylpropionate/trans-cinnamate dioxygenase subunit alpha: hcaE; 3-phenylpropionate/trans-cinnamate dioxygenase ferredoxin component: hcaC.
* cis-3-(Carboxy-ethyl)-3,5-cyclo-hexadiene-1,2-diol <=> 3-(2,3-Dihydroxyphenyl)propanoate. cis-3-(Carboxy-ethyl)-3,5-cyclo-hexadiene-1,2-diol + NAD+ <=> 3-(2,3-Dihydroxyphenyl)propanoate + NADH + H+ (R06784, EC 1.3.1.87). Catalysed by 2,3-dihydroxy-2,3-dihydrophenylpropionate dehydrogenase: hcaB.
* L-Selenocystathionine <=> Selenohomocysteine. L-Selenocystathionine + H2O <=> Selenohomocysteine + Ammonia + Pyruvate (R04941, EC 4.4.1.13). Catalysed by cysteine-S-conjugate beta-lyase: aecD.
* Selenohomocysteine <=> L-Selenomethionine. Selenohomocysteine + 5-Methyltetrahydropteroyltri-L-glutamate <=> L-Selenomethionine + Tetrahydropteroyltri-L-glutamate (R09365, EC 2.1.1.13). Catalysed by 5-methyltetrahydrofolate--homocysteine methyltransferase: metH.
* L-Selenomethionine <=> Selenomethionyl-tRNA(Met). ATP + L-Selenomethionine + tRNA(Met) <=> AMP + Diphosphate + Selenomethionyl-tRNA(Met) (R04773, EC 6.1.1.10). Catalysed by methionyl-tRNA synthetase: metS (CDHC03_0783).
* trans-3-Chloroallyl aldehyde <=> trans-3-Chloro-2-propene-1-ol. trans-3-Chloro-2-propene-1-ol + NAD+ <=> trans-3-Chloroallyl aldehyde + NADH + H+ (R05233, EC 1.1.1.1). Catalysed by alcohol dehydrogenase, propanol-preferring: adhA.
* cis-3-Chloroallyl aldehyde <=> cis-3-Chloro-2-propene-1-ol. cis-3-Chloro-2-propene-1-ol + NAD+ <=> cis-3-Chloroallyl aldehyde + NADH + H+ (R05234, EC 1.1.1.1). Catalysed by alcohol dehydrogenase, propanol-preferring: adhA.
* Cobalt-precorrin 3 <=> Cobalt-precorrin 4. Cobalt-precorrin 3 + S-Adenosyl-L-methionine <=> Cobalt-precorrin 4 + S-Adenosyl-L-homocysteine (R05809, EC 2.1.1.131). Catalysed by precorrin-2 C20-methyltransferase / precorrin-3B C17-methyltransferase: cobIJ.
* (S)-2-Aminobutanoate <=> 2-Oxobutanoate. (S)-2-Aminobutanoate + 2-Oxoglutarate <=> 2-Oxobutanoate + L-Glutamate (R10991, EC 2.6.1.42). Catalysed by branched-chain amino acid aminotransferase: ilvE.

## Other genes on the map
* atpB (CDHC03_0949): F0F1 ATP synthase subunit A [K02108]
* atpF (CDHC03_0951): F0F1 ATP synthase subunit B [K02109]
* atpE (CDHC03_0950): F0F1 ATP synthase subunit C [K02110]
* atpA (CDHC03_0953): F0F1 ATP synthase subunit alpha [K02111; EC 7.1.2.2, 7.2.2.1]
* atpD (CDHC03_0955): F0F1 ATP synthase subunit beta [K02112; EC 7.1.2.2, 7.2.2.1]
* atpH (CDHC03_0952): F0F1 ATP synthase subunit delta [K02113]
* atpC (CDHC03_0956): F0F1 ATP synthase subunit epsilon [K02114]
* atpG (CDHC03_0954): F0F1 ATP synthase subunit gamma [K02115]
* ctaD (CDHC03_1750): cytochrome C oxidase subunit I [K02274; EC 7.1.1.9]
* ctaC (CDHC03_1541): cytochrome C oxidase subunit II [K02275; EC 7.1.1.9]
* ctaE (CDHC03_1539): cytochrome C oxidase subunit III [K02276; EC 7.1.1.9]
* CDHC03_0445: putative isomerase [K02564; EC 3.5.99.6]
* pbp2C (CDHC03_1516): putative penicillin-binding protein 2 [K03587; EC 3.4.16.4]
* ndh (CDHC03_1120): NADH dehydrogenase [K03885; EC 1.6.5.9]
* qcrC (CDHC03_1538): ubiquinol-cytochrome C reductase cytochrome C subunit [K03889; EC 7.1.1.8]
* qcrA (CDHC03_1537): ubiquinol-cytochrome C reductase iron-sulfur protein [K03890; EC 7.1.1.8]
* qcrB (CDHC03_1536): ubiquinol-cytochrome C reductase cytochrome B subunit [K03891; EC 7.1.1.8]
* pbp2A (CDHC03_0049): putative secreted penicillin-binding protein 2 [K05364]
* CDHC03_0562: D-alanyl-D-alanine carboxypeptidase [K07258; EC 3.4.16.4]
* CDHC03_1879: putative D-Ala D-Ala carboxypeptidase [K07259; EC 3.4.16.4, 3.4.21.-]
* aftA (CDHC03_0132): arabinofuranosyl transferase A [K13686; EC 2.4.2.46]
* aftB (CDHC03_2081): arabinofuranosyltrasnferase [K13687; EC 2.4.2.-]
* CDHC03_0629: hypothetical protein [K22769; EC 1.14.19.-]
* CDHC03_0628: putative oxidoreductase [K22770]
* ctaF (CDHC03_1540): cytochrome C oxidase subunit [K27109; EC 7.1.1.9]
* lytR1 (CDHC03_0603): cell wall biosynthesis protein [K27775]

Name of this pathway: Metabolic pathways - Corynebacterium diphtheriae HC03
KEGG pathway cdr01100

## Modules complete in this genome
* Valine/isoleucine biosynthesis, pyruvate => valine / 2-oxobutanoate => isoleucine (M00019)
* Serine biosynthesis, glycerate-3P => serine (M00020)
* Cysteine biosynthesis, serine => cysteine (M00021)
* Shikimate pathway, phosphoenolpyruvate + erythrose-4P => chorismate (M00022)
* Tryptophan biosynthesis, chorismate => tryptophan (M00023)
* C10-C20 isoprenoid biosynthesis, bacteria (M00364)
* C10-C20 isoprenoid biosynthesis, archaea (M00365)
* Histidine biosynthesis, PRPP => histidine (M00026)
* Ornithine biosynthesis, glutamate => ornithine (M00028)
* De novo purine biosynthesis, PRPP + glutamine => IMP (M00048)
* Adenine ribonucleotide biosynthesis, IMP => ADP,ATP (M00049)
* Guanine ribonucleotide biosynthesis, IMP => GDP,GTP (M00050)
* Deoxyribonucleotide biosynthesis, ADP/GDP/CDP/UDP => dATP/dGTP/dCTP/dUTP (M00053)
* beta-Oxidation, acyl-CoA synthesis (M00086)
* C1-unit interconversion, prokaryotes (M00140)
* Citrate cycle, first carbon oxidation, oxaloacetate => 2-oxoglutarate (M00010)
* Citrate cycle, second carbon oxidation, 2-oxoglutarate => oxaloacetate (M00011)
* Glycolysis, core module involving three-carbon compounds (M00002)
* Gluconeogenesis, oxaloacetate => fructose-6P (M00003)
* Pentose phosphate pathway (Pentose phosphate cycle) (M00004)
* PRPP biosynthesis, ribose-5P => PRPP (M00005)
* Pentose phosphate pathway, oxidative phase, glucose-6P => ribulose-5P (M00006)
* Glycolysis (Embden-Meyerhof pathway), glucose => pyruvate (M00001)
* NAD biosynthesis, aspartate => quinolinate => NAD (M00115)
* Pentose phosphate pathway, non-oxidative phase, fructose-6P => ribose-5P (M00007)
* Citrate cycle (TCA cycle, Krebs cycle) (M00009)
* Proline biosynthesis, glutamate => proline (M00015)
* Lysine biosynthesis, succinyl-DAP pathway, aspartate => lysine (M00016)
* Threonine biosynthesis, aspartate => homoserine => threonine (M00018)
* Coenzyme A biosynthesis, pantothenate => CoA (M00120)
* Cobalamin biosynthesis, cobyrinate a,c-diamide => cobalamin (M00122)
* Biotin biosynthesis, pimeloyl-ACP/CoA => biotin (M00123)
* C5 isoprenoid biosynthesis, non-mevalonate pathway (M00096)
* Propanoyl-CoA metabolism, propanoyl-CoA => succinyl-CoA (M00741)
* Cytochrome bc1 complex respiratory unit (M00151)
* Cytochrome c oxidase, prokaryotes (M00155)
* UDP-Glc biosynthesis, Glc => UDP-Glc (M00549)
* Betaine biosynthesis, choline => betaine (M00555)
* Galactose degradation, Leloir pathway, galactose => alpha-D-glucose-1P (M00632)
* UDP-Gal biosynthesis, Gal => UDP-Gal (M00554)
* Isoleucine biosynthesis, threonine => 2-oxobutanoate => isoleucine (M00570)
* F-type ATPase, prokaryotes and chloroplasts (M00157)
* Biotin biosynthesis, BioW pathway, pimelate => pimeloyl-CoA => biotin (M00577)
* Phosphate acetyltransferase-acetate kinase pathway, acetyl-CoA => acetate (M00579)
* Leucine biosynthesis, 2-oxoisovalerate => 2-oxoisocaproate (M00432)
* Fatty acid biosynthesis, elongation (M00083)
* CAM (Crassulacean acid metabolism), dark (M00168)
* Pyruvate oxidation, pyruvate => acetyl-CoA (M00307)
* Arginine biosynthesis, ornithine => arginine (M00844)
* Glycogen degradation, glycogen => glucose-6P (M00855)
* dTDP-L-Rha biosynthesis, Glc-1P => dTDP-L-Rha (M00793)
* Lipoic acid biosynthesis, plants and bacteria, octanoyl-ACP => dihydrolipoyl-E2/H (M00881)
* Pyrimidine deoxyribonucleotide biosynthesis, UDP => dTTP (M00938)
* Heme biosynthesis, bacteria, glutamyl-tRNA => coproporphyrin III => heme (M00926)
* UDP-GlcNAc biosynthesis, prokaryotes, Fru-6P => UDP-GlcNAc (M00909)
* Pyridoxal phosphate biosynthesis, R5P + glyceraldehyde-3P + glutamine => pyridoxal-P (M00916)
* UDP-MurNAc biosynthesis, Fru-6P => UDP-MurNAc (M00995)
* Galactofuranan biosynthesis, decaprenyl phosphate + UDP-GlcNAc (+ dTDP-Rha/UDP-Galf) => GL-5 (M00888)
* Mycolic acid biosynthesis, meromycolic acid + alpha-carboxyacyl-CoA + trehalose => TMM => TDM/mAGP/GMM (M00887)
* UDP-Galf biosynthesis, UDP-Glc => UDP-Galf (M01004)
* GDP-Man biosynthesis, Fru-6P => GDP-Man (M01000)

## Related pathways
* Glycolysis / Gluconeogenesis; Citrate cycle (TCA cycle); Pentose phosphate pathway; Pentose and glucuronate interconversions; Fructose and mannose metabolism; Galactose metabolism; Ascorbate and aldarate metabolism; Fatty acid biosynthesis; Fatty acid degradation; Ubiquinone and other terpenoid-quinone biosynthesis; Oxidative phosphorylation; Arginine biosynthesis; Purine metabolism; Pyrimidine metabolism; Alanine, aspartate and glutamate metabolism; Glycine, serine and threonine metabolism; Monobactam biosynthesis; Cysteine and methionine metabolism; Valine, leucine and isoleucine degradation; Valine, leucine and isoleucine biosynthesis; Lysine biosynthesis; Lysine degradation; Arginine and proline metabolism; Carbapenem biosynthesis; Histidine metabolism; Tyrosine metabolism; Phenylalanine metabolism; Benzoate degradation; Tryptophan metabolism; Phenylalanine, tyrosine and tryptophan biosynthesis; Novobiocin biosynthesis; Taurine and hypotaurine metabolism; Selenocompound metabolism; Cyanoamino acid metabolism; D-Amino acid metabolism; Glutathione metabolism; Starch and sucrose metabolism; Other glycan degradation; Other types of O-glycan biosynthesis; Mannose type O-glycan biosynthesis; Amino sugar and nucleotide sugar metabolism; Streptomycin biosynthesis; Polyketide sugar unit biosynthesis; Acarbose and validamycin biosynthesis; O-Antigen nucleotide sugar biosynthesis; O-Antigen repeat unit biosynthesis; Exopolysaccharide biosynthesis; Peptidoglycan biosynthesis; Teichoic acid biosynthesis; Glycerolipid metabolism; Inositol phosphate metabolism; Glycerophospholipid metabolism; Sphingolipid metabolism; Pyruvate metabolism; Dioxin degradation; Xylene degradation; Chloroalkane and chloroalkene degradation; Naphthalene degradation; Glyoxylate and dicarboxylate metabolism; Nitrotoluene degradation; Propanoate metabolism; Butanoate metabolism; C5-Branched dibasic acid metabolism; One carbon pool by folate; Methane metabolism; Carbon fixation by Calvin cycle; Other carbon fixation pathways; Thiamine metabolism; Riboflavin metabolism; Vitamin B6 metabolism; Nicotinate and nicotinamide metabolism; Pantothenate and CoA biosynthesis; Biotin metabolism; Lipoic acid metabolism; Folate biosynthesis; Porphyrin metabolism; Terpenoid backbone biosynthesis; Nitrogen metabolism; Sulfur metabolism; Biosynthesis of unsaturated fatty acids
